# Carbon metabolism - Cupriavidus sp. KK10
KEGG pathway cuk01200
Organism: Cupriavidus sp. KK10 (Prokaryotes > Bacteria > Betaproteobacteria > Cupriavidus)
Projected from a reference pathway through KEGG orthologs, so not all of it need apply to this organism.
Class: Pathway map

Carbon metabolism is the most basic aspect of life. This map presents an overall view of central carbon metabolism, where the number of carbons is shown for each compound denoted by a circle, excluding a cofactor (CoA, CoM, THF, or THMPT) that is replaced by an asterisk. The map contains carbon utilization pathways of glycolysis (map00010), pentose phosphate pathway (map00030), and citrate cycle (map00020), and six known carbon fixation pathways (map00710 and map00720) as well as some pathways of methane metabolism (map00680). The six carbon fixation pathways are: (1) reductive pentose phosphate cycle (Calvin cycle) in plants and cyanobacteria that perform oxygenic photosynthesis, (2) reductive citrate cycle in photosynthetic green sulfur bacteria and some chemolithoautotrophs, (3) 3-hydroxypropionate bi-cycle in photosynthetic green nonsulfur bacteria, two variants of 4-hydroxybutyrate pathways in Crenarchaeota called (4) hydroxypropionate-hydroxybutyrate cycle and (5) dicarboxylate-hydroxybutyrate cycle, and (6) reductive acetyl-CoA pathway in methanogenic bacteria.

## Reductive pentose phosphate cycle (Calvin cycle) (module M00165, complete in this genome)
Step 1: CO2 + D-Ribulose 1,5-bisphosphate => 3-Phospho-D-glycerate. D-Ribulose 1,5-bisphosphate + CO2 + H2O <=> 2 3-Phospho-D-glycerate (R00024, EC 4.1.1.39). Catalysed by ribulose-bisphosphate carboxylase large chain: KB879_11865; ribulose-bisphosphate carboxylase small chain: KB879_11860.
Step 2: 3-Phospho-D-glycerate <=> 3-Phospho-D-glyceroyl phosphate. ATP + 3-Phospho-D-glycerate <=> ADP + 3-Phospho-D-glyceroyl phosphate (R01512, EC 2.7.2.3). Catalysed by phosphoglycerate kinase: KB879_03235, KB879_11815.
Step 3: 3-Phospho-D-glyceroyl phosphate <=> D-Glyceraldehyde 3-phosphate. D-Glyceraldehyde 3-phosphate + Orthophosphate + NAD+ <=> 3-Phospho-D-glyceroyl phosphate + NADH + H+ (R01061, EC 1.2.1.12). Catalysed by glyceraldehyde 3-phosphate dehydrogenase (phosphorylating): gap (KB879_11820), gap (KB879_28145).
Step 4: D-Glyceraldehyde 3-phosphate <=> Glycerone phosphate (R01015, EC 5.3.1.1). Catalysed by triosephosphate isomerase (TIM): tpiA (KB879_05210).
Step 5: D-Glyceraldehyde 3-phosphate + Glycerone phosphate <=> D-Fructose 1,6-bisphosphate. D-Fructose 1,6-bisphosphate <=> Glycerone phosphate + D-Glyceraldehyde 3-phosphate (R01068, EC 4.1.2.13). Catalysed by fructose-bisphosphate aldolase, class I: KB879_19320; fructose-bisphosphate aldolase, class II: fba (KB879_03245), fba (KB879_11810).
Step 6: D-Fructose 1,6-bisphosphate => D-Fructose 6-phosphate. D-Fructose 1,6-bisphosphate + H2O <=> D-Fructose 6-phosphate + Orthophosphate (R00762, EC 3.1.3.11). Catalysed by fructose-1,6-bisphosphatase I / sedoheptulose-1,7-bisphosphatase: KB879_11840; fructose-1,6-bisphosphatase I: KB879_04960.
Step 7: D-Fructose 6-phosphate + D-Glyceraldehyde 3-phosphate <=> D-Erythrose 4-phosphate + D-Xylulose 5-phosphate (R01067, EC 2.2.1.1). Catalysed by transketolase: tkt (KB879_11830), tkt (KB879_28150).
Step 8: D-Erythrose 4-phosphate + Glycerone phosphate => Sedoheptulose 1,7-bisphosphate. Sedoheptulose 1,7-bisphosphate <=> Glycerone phosphate + D-Erythrose 4-phosphate (R01829, EC 4.1.2.13). Catalysed by fructose-bisphosphate aldolase, class I: KB879_19320; fructose-bisphosphate aldolase, class II: fba.
Step 9: From the product of step 7: D-Erythrose 4-phosphate + D-Fructose 6-phosphate <=> Sedoheptulose 7-phosphate + D-Glyceraldehyde 3-phosphate. Sedoheptulose 7-phosphate + D-Glyceraldehyde 3-phosphate <=> D-Erythrose 4-phosphate + D-Fructose 6-phosphate (R08575, EC 2.2.1.2). Catalysed by transaldolase: tal (KB879_23635).
Step 10: From the product of step 8: Sedoheptulose 1,7-bisphosphate => Sedoheptulose 7-phosphate. Sedoheptulose 1,7-bisphosphate + H2O <=> Sedoheptulose 7-phosphate + Orthophosphate (R01845, EC 3.1.3.11, 3.1.3.37). Catalysed by fructose-1,6-bisphosphatase I / sedoheptulose-1,7-bisphosphatase: KB879_11840.
Step 11: Sedoheptulose 7-phosphate + D-Glyceraldehyde 3-phosphate <=> D-Ribose 5-phosphate + D-Xylulose 5-phosphate (R01641, EC 2.2.1.1). Catalysed by transketolase: tkt.
Step 12: D-Ribose 5-phosphate <=> D-Ribulose 5-phosphate (R01056, EC 5.3.1.6). Catalysed by ribose 5-phosphate isomerase A: rpiA (KB879_23630).
Step 13: From the product of step 11: D-Xylulose 5-phosphate <=> D-Ribulose 5-phosphate. D-Ribulose 5-phosphate <=> D-Xylulose 5-phosphate (R01529, EC 5.1.3.1). Catalysed by ribulose-phosphate 3-epimerase: rpe (KB879_11845), rpe (KB879_28895).
Step 14: D-Ribulose 5-phosphate => D-Ribulose 1,5-bisphosphate. ATP + D-Ribulose 5-phosphate <=> ADP + D-Ribulose 1,5-bisphosphate (R01523, EC 2.7.1.19). Catalysed by phosphoribulokinase: KB879_11835.

## Citrate cycle (TCA cycle, Krebs cycle) (module M00009, complete in this genome)
Step 1: Acetyl-CoA + Oxaloacetate <=> Citrate. Citrate + CoA <=> Acetyl-CoA + H2O + Oxaloacetate (R00351, EC 2.3.3.1, 2.3.3.5). Catalysed by citrate synthase: KB879_08540, KB879_16335, gltA (KB879_25045), KB879_34890, KB879_38565; 2-methylcitrate synthase: prpC (KB879_21825), prpC (KB879_25090).
Step 2: Citrate => Isocitrate. Citrate <=> cis-Aconitate + H2O (R01325, EC 4.2.1.3). Catalysed by aconitate hydratase: acnA (KB879_25100); aconitate hydratase 2 / 2-methylisocitrate dehydratase: acnB (KB879_20295). Then: Isocitrate <=> cis-Aconitate + H2O (R01900, EC 4.2.1.3). Catalysed by aconitate hydratase: acnA; aconitate hydratase 2 / 2-methylisocitrate dehydratase: acnB. Alternatively: Citrate <=> Isocitrate (R01324, EC 4.2.1.3). Catalysed by aconitate hydratase: acnA; aconitate hydratase 2 / 2-methylisocitrate dehydratase: acnB.
Step 3: Isocitrate => 2-Oxoglutarate. Isocitrate + NADP+ <=> Oxalosuccinate + NADPH + H+ (R01899, EC 1.1.1.42). Catalysed by isocitrate dehydrogenase: KB879_14710, icd (KB879_27695). Then: Oxalosuccinate <=> 2-Oxoglutarate + CO2 (R00268, EC 1.1.1.42). Catalysed by isocitrate dehydrogenase: KB879_14710, icd. Alternatively: Isocitrate + NADP+ <=> 2-Oxoglutarate + CO2 + NADPH + H+ (R00267, EC 1.1.1.42). Catalysed by isocitrate dehydrogenase: KB879_14710, icd. Alternatively: Isocitrate + NAD+ <=> 2-Oxoglutarate + CO2 + NADH + H+ (R00709, EC 1.1.1.41). Catalysed by isocitrate dehydrogenase (NAD+): KB879_09860.
Step 4: 2-Oxoglutarate + Enzyme N6-(lipoyl)lysine => [Dihydrolipoyllysine-residue succinyltransferase] S-succinyldihydrolipoyllysine. 2-Oxoglutarate + Thiamin diphosphate <=> 3-Carboxy-1-hydroxypropyl-ThPP + CO2 (R00621, EC 1.2.4.2). Catalysed by 2-oxoglutarate dehydrogenase E1 component: KB879_23530. Then: 3-Carboxy-1-hydroxypropyl-ThPP + Enzyme N6-(lipoyl)lysine <=> [Dihydrolipoyllysine-residue succinyltransferase] S-succinyldihydrolipoyllysine + Thiamin diphosphate (R03316, EC 1.2.4.2). Catalysed by 2-oxoglutarate dehydrogenase E1 component: KB879_23530. Alternatively: 2-Oxoglutarate + Enzyme N6-(lipoyl)lysine <=> [Dihydrolipoyllysine-residue succinyltransferase] S-succinyldihydrolipoyllysine + CO2 (R01700, EC 1.2.4.2). Catalysed by 2-oxoglutarate dehydrogenase E1 component: KB879_23530.
Step 5: [Dihydrolipoyllysine-residue succinyltransferase] S-succinyldihydrolipoyllysine => Succinyl-CoA + Enzyme N6-(dihydrolipoyl)lysine. Succinyl-CoA + Enzyme N6-(dihydrolipoyl)lysine <=> CoA + [Dihydrolipoyllysine-residue succinyltransferase] S-succinyldihydrolipoyllysine (R02570, EC 2.3.1.61). Catalysed by 2-oxoglutarate dehydrogenase E2 component (dihydrolipoamide succinyltransferase): odhB (KB879_23525).
Step 6: Enzyme N6-(dihydrolipoyl)lysine => Enzyme N6-(lipoyl)lysine. Enzyme N6-(dihydrolipoyl)lysine + NAD+ <=> Enzyme N6-(lipoyl)lysine + NADH + H+ (R07618, EC 1.8.1.4). Catalysed by dihydrolipoyl dehydrogenase: lpdA (KB879_07095), KB879_10260, lpdA (KB879_23520).
Step 7: Succinyl-CoA <=> Succinate. ATP + Succinate + CoA <=> ADP + Orthophosphate + Succinyl-CoA (R00405, EC 6.2.1.5). Catalysed by succinyl-CoA synthetase alpha subunit: sucD (KB879_03120); succinyl-CoA synthetase beta subunit: sucC (KB879_03115). Alternatively: Succinyl-CoA + Acetate <=> Acetyl-CoA + Succinate (R10343, EC 2.8.3.18). Catalysed by succinyl-CoA:acetate CoA-transferase: KB879_07000.
Step 8: Succinate <=> Fumarate. Quinone + Succinate <=> Hydroquinone + Fumarate (R02164, EC 1.3.5.1). Catalysed by succinate dehydrogenase flavoprotein subunit: KB879_25060; succinate dehydrogenase iron-sulfur subunit: KB879_25055; succinate dehydrogenase cytochrome b subunit: sdhC (KB879_25070); succinate dehydrogenase membrane anchor subunit: sdhD (KB879_25065).
Step 9: Fumarate <=> (S)-Malate. (S)-Malate <=> Fumarate + H2O (R01082, EC 4.2.1.2). Catalysed by fumarate hydratase, class I: KB879_24560; fumarate hydratase, class II: KB879_13190, fumC (KB879_18225).
Step 10: (S)-Malate <=> Oxaloacetate. (S)-Malate + NAD+ <=> Oxaloacetate + NADH + H+ (R00342, EC 1.1.1.37). Catalysed by malate dehydrogenase: KB879_25080.

## Methylcitrate cycle (module M00982, complete in this genome)
Step 1: Oxaloacetate + Propanoyl-CoA <=> 2-Methylcitrate. 2-Methylcitrate + CoA <=> Propanoyl-CoA + Oxaloacetate + H2O (R00931, EC 2.3.3.5). Catalysed by 2-methylcitrate synthase: prpC.
Step 2: 2-Methylcitrate => 2-Methyl-trans-aconitate. 2-Methylcitrate <=> 2-Methyl-trans-aconitate + H2O (R11263, EC 4.2.1.117). Catalysed by 2-methylcitrate dehydratase (2-methyl-trans-aconitate forming): acnD (KB879_21830).
Step 3: 2-Methyl-trans-aconitate <=> (Z)-But-2-ene-1,2,3-tricarboxylate (R11264, EC 5.3.3.-). Catalysed by 2-methylaconitate isomerase: prpF (KB879_21835).
* Alternative to steps 2-3: 2-Methylcitrate => (Z)-But-2-ene-1,2,3-tricarboxylate. 2-Methylcitrate <=> (Z)-But-2-ene-1,2,3-tricarboxylate + H2O (R04424, EC 4.2.1.79). Catalysed by 2-methylcitrate dehydratase: KB879_21840.
Step 4: (Z)-But-2-ene-1,2,3-tricarboxylate <=> (2S,3R)-3-Hydroxybutane-1,2,3-tricarboxylate. (2S,3R)-3-Hydroxybutane-1,2,3-tricarboxylate <=> (Z)-But-2-ene-1,2,3-tricarboxylate + H2O (R04425, EC 4.2.1.99). Catalysed by aconitate hydratase 2 / 2-methylisocitrate dehydratase: acnB; aconitate hydratase A / 2-methylisocitrate dehydratase: acnA.
Step 5: (2S,3R)-3-Hydroxybutane-1,2,3-tricarboxylate <=> Succinate. (2S,3R)-3-Hydroxybutane-1,2,3-tricarboxylate <=> Pyruvate + Succinate (R00409, EC 4.1.3.30). Catalysed by isocitrate/methylisocitrate lyase: KB879_22965, aceA (KB879_23040); methylisocitrate lyase: prpB (KB879_21820).
Step 6: Succinate <=> Fumarate. Reaction R02164 (KB879_25060, KB879_25055, sdhC, sdhD), as in step 8 of module M00009.
Step 7: Fumarate <=> (S)-Malate. Reaction R01082 (KB879_24560, KB879_13190, fumC), as in step 9 of module M00009.
Step 8: (S)-Malate <=> Oxaloacetate. Reaction R00342 (KB879_25080), as in step 10 of module M00009.

## Glycolysis, core module involving three-carbon compounds (module M00002, complete in this genome)
Step 1: Glycerone phosphate <=> D-Glyceraldehyde 3-phosphate. Reaction R01015 (tpiA), as in step 4 of module M00165.
Step 2: D-Glyceraldehyde 3-phosphate <=> 3-Phospho-D-glyceroyl phosphate. Reaction R01061 (gap), as in step 3 of module M00165.
Step 3: 3-Phospho-D-glyceroyl phosphate <=> 3-Phospho-D-glycerate. Reaction R01512 (KB879_03235, KB879_11815), as in step 2 of module M00165.
Step 4: 3-Phospho-D-glycerate <=> 2-Phospho-D-glycerate. 2-Phospho-D-glycerate <=> 3-Phospho-D-glycerate (R01518, EC 5.4.2.11). Catalysed by 2,3-bisphosphoglycerate-dependent phosphoglycerate mutase: gpmA (KB879_02035); 2,3-bisphosphoglycerate-dependent phosphoglycerate mutase: KB879_02845.
Step 5: 2-Phospho-D-glycerate <=> Phosphoenolpyruvate. 2-Phospho-D-glycerate <=> Phosphoenolpyruvate + H2O (R00658, EC 4.2.1.11). Catalysed by enolase 1/2/3: eno (KB879_05935), eno (KB879_22705), eno (KB879_38475).
Step 6: Phosphoenolpyruvate => Pyruvate. ATP + Pyruvate <=> ADP + Phosphoenolpyruvate (R00200, EC 2.7.1.40). Catalysed by pyruvate kinase: pyk (KB879_03240), pyk (KB879_09605), pyk (KB879_22710), pyk (KB879_30355), pyk (KB879_38480).

## Glyoxylate cycle (module M00012, complete in this genome)
Step 1: Acetyl-CoA + Oxaloacetate <=> Citrate. Reaction R00351 (KB879_08540, KB879_16335, gltA, KB879_34890, KB879_38565, prpC), as in step 1 of module M00009.
Step 2: Citrate => cis-Aconitate. Reaction R01325 (acnA, acnB), as in step 2 of module M00009.
Step 3: cis-Aconitate => Isocitrate. Reaction R01900 (acnA, acnB), as in step 2 of module M00009.
Step 4: Isocitrate => Glyoxylate. Isocitrate <=> Succinate + Glyoxylate (R00479, EC 4.1.3.1). Catalysed by isocitrate/methylisocitrate lyase: KB879_22965, aceA.
Step 5: Acetyl-CoA + Glyoxylate <=> (S)-Malate. (S)-Malate + CoA <=> Acetyl-CoA + H2O + Glyoxylate (R00472, EC 2.3.3.9). Catalysed by malate synthase: aceB (KB879_23010).
Step 6: (S)-Malate <=> Oxaloacetate. Reaction R00342 (KB879_25080), as in step 10 of module M00009.

## Entner-Doudoroff pathway, glucose-6P => glyceraldehyde-3P + pyruvate (module M00008, complete in this genome)
Step 1: beta-D-Glucose 6-phosphate => D-Glucono-1,5-lactone 6-phosphate. beta-D-Glucose 6-phosphate + NADP+ <=> D-Glucono-1,5-lactone 6-phosphate + NADPH + H+ (R02736, EC 1.1.1.363, 1.1.1.49). Catalysed by glucose-6-phosphate 1-dehydrogenase: zwf (KB879_01935), zwf (KB879_12650), zwf (KB879_17725).
Step 2: D-Glucono-1,5-lactone 6-phosphate => 6-Phospho-D-gluconate. D-Glucono-1,5-lactone 6-phosphate + H2O <=> 6-Phospho-D-gluconate (R02035, EC 3.1.1.31). Catalysed by 6-phosphogluconolactonase: pgl (KB879_17720).
Step 3: 6-Phospho-D-gluconate => 2-Dehydro-3-deoxy-6-phospho-D-gluconate. 6-Phospho-D-gluconate <=> 2-Dehydro-3-deoxy-6-phospho-D-gluconate + H2O (R02036, EC 4.2.1.12). Catalysed by phosphogluconate dehydratase: edd (KB879_05885), edd (KB879_17730).
Step 4: 2-Dehydro-3-deoxy-6-phospho-D-gluconate <=> D-Glyceraldehyde 3-phosphate + Pyruvate (R05605, EC 4.1.2.14). Catalysed by 2-dehydro-3-deoxyphosphogluconate aldolase / (4S)-4-hydroxy-2-oxoglutarate aldolase: KB879_10865.

## Glycine cleavage system (module M00621, complete in this genome)
Step 1: Glycine + Lipoylprotein <=> [Protein]-S8-aminomethyldihydrolipoyllysine + CO2 (R03425, EC 1.4.4.2). Catalysed by glycine cleavage system P protein (glycine dehydrogenase): gcvP (KB879_30465).
Step 2: [Protein]-S8-aminomethyldihydrolipoyllysine + Tetrahydrofolate <=> Dihydrolipoylprotein + 5,10-Methylenetetrahydrofolate + Ammonia (R04125, EC 2.1.2.10). Catalysed by glycine cleavage system T protein (aminomethyltransferase): gcvT (KB879_14970), gcvT (KB879_30455).
Step 3: Dihydrolipoylprotein => Lipoylprotein. Dihydrolipoylprotein + NAD+ <=> Lipoylprotein + NADH + H+ (R03815, EC 1.8.1.4). Catalysed by dihydrolipoyl dehydrogenase: lpdA, KB879_10260.
Step 4: From the substrate of step 2: Glycine + Tetrahydrofolate => Ammonia + 5,10-Methylenetetrahydrofolate. Glycine + Tetrahydrofolate + NAD+ <=> 5,10-Methylenetetrahydrofolate + Ammonia + CO2 + NADH + H+ (R01221, EC 1.4.1.27). Catalysed by glycine cleavage system P protein (glycine dehydrogenase): gcvP; dihydrolipoyl dehydrogenase: lpdA, KB879_10260; glycine cleavage system T protein (aminomethyltransferase): gcvT; glycine cleavage system H protein: gcvH (KB879_30460).

## Serine biosynthesis, glycerate-3P => serine (module M00020, complete in this genome)
Step 1: 3-Phospho-D-glycerate => 3-Phosphonooxypyruvate. 3-Phospho-D-glycerate + NAD+ <=> 3-Phosphonooxypyruvate + NADH + H+ (R01513, EC 1.1.1.95). Catalysed by D-3-phosphoglycerate dehydrogenase / 2-oxoglutarate reductase: serA (KB879_08900), KB879_14070, KB879_19715, KB879_30945, KB879_34465, KB879_36850.
Step 2: 3-Phosphonooxypyruvate => O-Phospho-L-serine. O-Phospho-L-serine + 2-Oxoglutarate <=> 3-Phosphonooxypyruvate + L-Glutamate (R04173, EC 2.6.1.52). Catalysed by phosphoserine aminotransferase: serC (KB879_04240).
Step 3: O-Phospho-L-serine => L-Serine. O-Phospho-L-serine + H2O <=> L-Serine + Orthophosphate (R00582, EC 3.1.3.3). Catalysed by phosphoserine phosphatase: serB (KB879_07475).

## Cysteine biosynthesis, serine => cysteine (module M00021, complete in this genome)
Step 1: L-Serine => O-Acetyl-L-serine. L-Serine + Acetyl-CoA <=> O-Acetyl-L-serine + CoA (R00586, EC 2.3.1.30). Catalysed by serine O-acetyltransferase: cysE (KB879_06380).
Step 2: O-Acetyl-L-serine + Hydrogen sulfide => L-Cysteine. O-Acetyl-L-serine + Hydrogen sulfide <=> L-Cysteine + Acetate (R00897, EC 2.5.1.47). Catalysed by cysteine synthase: cysK (KB879_17090), KB879_21810, KB879_25135.

## Phosphate acetyltransferase-acetate kinase pathway, acetyl-CoA => acetate (module M00579, complete in this genome)
Step 1: Acetyl-CoA <=> Acetyl phosphate. Acetyl-CoA + Orthophosphate <=> CoA + Acetyl phosphate (R00230, EC 2.3.1.8). Catalysed by phosphate acetyltransferase: KB879_03540, pta (KB879_14395), KB879_34035, KB879_36975.
Step 2: Acetyl phosphate <=> Acetate. ATP + Acetate <=> ADP + Acetyl phosphate (R00315, EC 2.7.2.1). Catalysed by acetate kinase: KB879_03535, KB879_36980.

## Pentose phosphate pathway (Pentose phosphate cycle) (module M00004, partly present)
Step 1: beta-D-Glucose 6-phosphate => D-Glucono-1,5-lactone 6-phosphate. Reaction R02736 (zwf), as in step 1 of module M00008. Alternatively: beta-D-Glucose 6-phosphate + NAD+ <=> D-Glucono-1,5-lactone 6-phosphate + NADH + H+ (R10907, EC 1.1.1.363). Catalysed by glucose-6-phosphate 1-dehydrogenase: zwf.
Step 2: D-Glucono-1,5-lactone 6-phosphate => 6-Phospho-D-gluconate. Reaction R02035 (pgl), as in step 2 of module M00008.
Step 3: 6-Phospho-D-gluconate => D-Ribulose 5-phosphate. Reaction R01528 or R10221. No gene is listed for this step.
Step 4: D-Ribulose 5-phosphate <=> D-Xylulose 5-phosphate. Reaction R01529 (rpe), as in step 13 of module M00165.
Step 5: From the product of step 3: D-Ribulose 5-phosphate <=> D-Ribose 5-phosphate. Reaction R01056 (rpiA), as in step 12 of module M00165.
Step 6: D-Ribose 5-phosphate + D-Xylulose 5-phosphate <=> Sedoheptulose 7-phosphate + D-Glyceraldehyde 3-phosphate. Reaction R01641 (tkt), as in step 11 of module M00165.
Step 7: Sedoheptulose 7-phosphate + D-Glyceraldehyde 3-phosphate <=> D-Erythrose 4-phosphate + D-Fructose 6-phosphate. Reaction R08575 (tal), as in step 9 of module M00165.
Step 8: D-Erythrose 4-phosphate + D-Xylulose 5-phosphate <=> D-Fructose 6-phosphate + D-Glyceraldehyde 3-phosphate. Reaction R01067 (tkt), as in step 7 of module M00165.
Step 9: D-Fructose 6-phosphate <=> alpha-D-Glucose 6-phosphate. alpha-D-Glucose 6-phosphate <=> D-Fructose 6-phosphate (R13199, EC 5.3.1.9). Catalysed by glucose-6-phosphate isomerase: KB879_01945, pgi (KB879_07715), pgi (KB879_12655).
Step 10: alpha-D-Glucose 6-phosphate <=> beta-D-Glucose 6-phosphate (R02739, EC 5.3.1.9). Catalysed by glucose-6-phosphate isomerase: KB879_01945, pgi.

## Reductive citrate cycle (Arnon-Buchanan cycle) (module M00173, partly present)
Step 1: Acetyl-CoA <=> Pyruvate. Reaction R01196 or R10866. No gene is listed for this step.
Step 2: Pyruvate => Phosphoenolpyruvate. ATP + Pyruvate + H2O <=> AMP + Phosphoenolpyruvate + Orthophosphate (R00199, EC 2.7.9.2). Catalysed by pyruvate, water dikinase: ppsA (KB879_22270), ppsA (KB879_37830).
Step 3: Phosphoenolpyruvate => Oxaloacetate. Orthophosphate + Oxaloacetate <=> H2O + Phosphoenolpyruvate + CO2 (R00345, EC 4.1.1.31). Catalysed by phosphoenolpyruvate carboxylase: ppc (KB879_26810).
* Alternative to steps 2-3: Pyruvate => Oxaloacetate. ATP + Pyruvate + HCO3- <=> ADP + Orthophosphate + Oxaloacetate (R00344, EC 6.4.1.1). Catalysed by pyruvate carboxylase: KB879_06450.
Step 4: Oxaloacetate <=> (S)-Malate. Reaction R00342 (KB879_25080), as in step 10 of module M00009.
Step 5: (S)-Malate <=> Fumarate. Reaction R01082 (KB879_24560, KB879_13190, fumC), as in step 9 of module M00009.
Step 6: Fumarate <=> Succinate. Reaction R02164 (KB879_25060, KB879_25055, sdhC, sdhD), as in step 8 of module M00009.
Step 7: Succinate <=> Succinyl-CoA. Reaction R00405 (sucD, sucC), as in step 7 of module M00009.
Step 8: Succinyl-CoA <=> 2-Oxoglutarate. Reaction R01197. No gene is listed for this step.
Step 9: 2-Oxoglutarate <=> Isocitrate. Reaction R00267 (KB879_14710, icd), as in step 3 of module M00009.
Step 10: Isocitrate => cis-Aconitate. Reaction R01900 (acnA, acnB), as in step 2 of module M00009.
Step 11: cis-Aconitate => Citrate. Reaction R01325 (acnA, acnB), as in step 2 of module M00009.
Step 12: Citrate => (3S)-Citryl-CoA. Reaction R01322. No gene is listed for this step.
Step 13: (3S)-Citryl-CoA => Oxaloacetate + Acetyl-CoA. Reaction R00354. No gene is listed for this step.

## Photorespiration (module M00532, partly present)
Step 1: D-Ribulose 1,5-bisphosphate => 2-Phosphoglycolate + 3-Phospho-D-glycerate. D-Ribulose 1,5-bisphosphate + Oxygen <=> 3-Phospho-D-glycerate + 2-Phosphoglycolate (R03140, EC 4.1.1.39). Catalysed by ribulose-bisphosphate carboxylase large chain: KB879_11865; ribulose-bisphosphate carboxylase small chain: KB879_11860.
Step 2: 2-Phosphoglycolate => Glycolate. Reaction R01334. No gene is listed for this step.
Step 3: Glycolate + Oxygen => Glyoxylate + Hydrogen peroxide. Reaction R00475. No gene is listed for this step.
Step 4: Hydrogen peroxide => Oxygen. 2 Hydrogen peroxide <=> Oxygen + 2 H2O (R00009, EC 1.11.1.6). Catalysed by catalase: KB879_27965, KB879_37355.
Step 5: From the product of step 3: Glyoxylate + L-Glutamate => 2-Oxoglutarate + Glycine. Glycine + 2-Oxoglutarate <=> Glyoxylate + L-Glutamate (R00372, EC 2.6.1.44). Catalysed by alanine-glyoxylate transaminase / serine-glyoxylate transaminase / serine-pyruvate transaminase: KB879_10615.
* Alternative to step 5: Glyoxylate => Glycine. L-Alanine + Glyoxylate <=> Pyruvate + Glycine (R00369, EC 2.6.1.44). Catalysed by alanine-glyoxylate transaminase / serine-glyoxylate transaminase / serine-pyruvate transaminase: KB879_10615.
Step 6: Glycine => L-Serine. 5,10-Methylenetetrahydrofolate + Glycine + H2O <=> Tetrahydrofolate + L-Serine (R00945, EC 2.1.2.1). Catalysed by glycine hydroxymethyltransferase: KB879_15040, KB879_26120.
Step 7: L-Serine + Glyoxylate <=> Hydroxypyruvate + Glycine (R00588, EC 2.6.1.45). Catalysed by alanine-glyoxylate transaminase / serine-glyoxylate transaminase / serine-pyruvate transaminase: KB879_10615.
Step 8: Hydroxypyruvate => D-Glycerate. D-Glycerate + NAD+ <=> Hydroxypyruvate + NADH + H+ (R01388, EC 1.1.1.29). Catalysed by glycerate dehydrogenase: KB879_20480.
Step 9: D-Glycerate => 3-Phospho-D-glycerate. Reaction R01514. No gene is listed for this step.
Step 10: From the product of step 7: Glycine => Ammonia. Reaction R01221 (gcvP, lpdA, KB879_10260, gcvT, gcvH), as in step 4 of module M00621.

## Further reactions
* Acetyl-CoA => Malonyl-CoA. ATP + Acetyl-CoA + HCO3- <=> ADP + Orthophosphate + Malonyl-CoA (R00742, EC 6.4.1.2). Catalysed by acetyl-CoA carboxylase, biotin carboxylase subunit: accC (KB879_28275); acetyl-CoA carboxylase carboxyl transferase subunit alpha: KB879_06415; acetyl-CoA carboxylase carboxyl transferase subunit beta: KB879_24965; acetyl-CoA carboxylase biotin carboxyl carrier protein: KB879_28270; acetyl-CoA/propionyl-CoA/long-chain acyl-CoA carboxylase, biotin carboxylase, biotin carboxyl carrier protein: KB879_13675.
* Propanoyl-CoA => (S)-Methylmalonyl-CoA. ATP + Propanoyl-CoA + HCO3- <=> ADP + Orthophosphate + (S)-Methylmalonyl-CoA (R01859, EC 6.4.1.3). Catalysed by acetyl-CoA/propionyl-CoA/long-chain acyl-CoA carboxylase, biotin carboxylase, biotin carboxyl carrier protein: KB879_13675.
* (R)-Methylmalonyl-CoA <=> Succinyl-CoA (R00833, EC 5.4.99.2). Catalysed by methylmalonyl-CoA mutase: scpA (KB879_22000).
* L-erythro-3-Methylmalyl-CoA <=> 2-Methylfumaryl-CoA. L-erythro-3-Methylmalyl-CoA <=> 2-Methylfumaryl-CoA + H2O (R05076, EC 4.2.1.148). Catalysed by 2-methylfumaryl-CoA hydratase: KB879_34860.
* 3-Methylfumaryl-CoA => (3S)-Citramalyl-CoA. 3-Methylfumaryl-CoA + H2O <=> (3S)-Citramalyl-CoA (R09282, EC 4.2.1.153). Catalysed by 3-methylfumaryl-CoA hydratase: KB879_14100, KB879_20875.
* (S)-3-Hydroxybutanoyl-CoA <=> Acetoacetyl-CoA. (S)-3-Hydroxybutanoyl-CoA + NAD+ <=> Acetoacetyl-CoA + NADH + H+ (R01975, EC 1.1.1.35). Catalysed by 3-hydroxyacyl-CoA dehydrogenase: KB879_02680, KB879_07875.
* Acetoacetyl-CoA <=> Acetyl-CoA. 2 Acetyl-CoA <=> CoA + Acetoacetyl-CoA (R00238, EC 2.3.1.9). Catalysed by acetyl-CoA C-acetyltransferase: KB879_00735, KB879_06705, KB879_07410, KB879_07440, KB879_07885, KB879_11740, KB879_13790, KB879_13825, KB879_20755, KB879_20785, KB879_21250, KB879_33320, KB879_34960, KB879_34965, KB879_35035, KB879_37305.
* Acetoacetyl-CoA <=> (R)-3-Hydroxybutanoyl-CoA. (R)-3-Hydroxybutanoyl-CoA + NADP+ <=> Acetoacetyl-CoA + NADPH + H+ (R01977, EC 1.1.1.36). Catalysed by acetoacetyl-CoA reductase: KB879_07415, phbB (KB879_22825), phbB (KB879_37880).
* (R)-3-Hydroxybutanoyl-CoA <=> Crotonoyl-CoA. (R)-3-Hydroxybutanoyl-CoA <=> Crotonoyl-CoA + H2O (R03027, EC 4.2.1.55). Catalysed by 3-hydroxybutyryl-CoA dehydratase: KB879_34190.
* alpha-D-Glucose => alpha-D-Glucose 6-phosphate. ATP + alpha-D-Glucose <=> ADP + alpha-D-Glucose 6-phosphate (R01786, EC 2.7.1.2). Catalysed by glucokinase: glk (KB879_17715).
* D-Glycerate => 2-Phospho-D-glycerate. D-Glycerate + ATP <=> 2-Phospho-D-glycerate + ADP (R08572, EC 2.7.1.165). Catalysed by glycerate 2-kinase: KB879_02765, KB879_22715, KB879_30350.
* Acetate => Acetyl-CoA. ATP + Acetate + CoA <=> AMP + Diphosphate + Acetyl-CoA (R00235, EC 6.2.1.1). Catalysed by acetyl-CoA synthetase: KB879_05985, acs (KB879_08210), KB879_10290, acs (KB879_24545), acsA (KB879_37825).
* 10-Formyltetrahydrofolate => 5,10-Methenyltetrahydrofolate. 5,10-Methenyltetrahydrofolate + H2O <=> 10-Formyltetrahydrofolate + H+ (R01655, EC 3.5.4.9). Catalysed by methylenetetrahydrofolate dehydrogenase (NADP+) / methenyltetrahydrofolate cyclohydrolase: folD (KB879_07060).
* 5,10-Methenyltetrahydrofolate => 5,10-Methylenetetrahydrofolate. 5,10-Methylenetetrahydrofolate + NADP+ <=> 5,10-Methenyltetrahydrofolate + NADPH (R01220, EC 1.5.1.5). Catalysed by methylenetetrahydrofolate dehydrogenase (NADP+) / methenyltetrahydrofolate cyclohydrolase: folD.
* 5,10-Methylenetetrahydrofolate => 5-Methyltetrahydrofolate. 5-Methyltetrahydrofolate + NAD+ <=> 5,10-Methylenetetrahydrofolate + NADH + H+ (R07168, EC 1.5.1.54). Catalysed by methylenetetrahydrofolate reductase (NADH): metF (KB879_01110).
* Propanoyl-CoA => Propenoyl-CoA. Electron-transferring flavoprotein + Propanoyl-CoA <=> Reduced electron-transferring flavoprotein + Propenoyl-CoA (R04432, EC 1.3.8.1). Catalysed by butyryl-CoA dehydrogenase: KB879_00745.
* 3-Oxopropanoate => Acetyl-CoA. 3-Oxopropanoate + CoA + NAD+ <=> Acetyl-CoA + CO2 + NADH + H+ (R00705, EC 1.2.1.18, 1.2.1.27). Catalysed by malonate-semialdehyde dehydrogenase (acetylating) / methylmalonate-semialdehyde dehydrogenase: KB879_01420, KB879_10740, KB879_30680.
* 3-Oxopropanoate => Acetyl-CoA. 3-Oxopropanoate + CoA + NADP+ <=> Acetyl-CoA + CO2 + NADPH + H+ (R00706, EC 1.2.1.18). Catalysed by malonate-semialdehyde dehydrogenase (acetylating) / methylmalonate-semialdehyde dehydrogenase: KB879_01420, KB879_10740, KB879_30680.
* 2-Dehydro-3-deoxy-D-gluconate => 2-Dehydro-3-deoxy-6-phospho-D-gluconate. ATP + 2-Dehydro-3-deoxy-D-gluconate <=> ADP + 2-Dehydro-3-deoxy-6-phospho-D-gluconate (R01541, EC 2.7.1.45). Catalysed by 2-dehydro-3-deoxygluconokinase: KB879_10860, KB879_14025.
* (S)-Malate <=> Pyruvate + CO2. (S)-Malate + NADP+ <=> Pyruvate + CO2 + NADPH + H+ (R00216, EC 1.1.1.40). Catalysed by malate dehydrogenase (oxaloacetate-decarboxylating)(NADP+): KB879_04975, KB879_28180.
* D-Ribose 5-phosphate <=> 5-Phospho-alpha-D-ribose 1-diphosphate. ATP + D-Ribose 5-phosphate <=> AMP + 5-Phospho-alpha-D-ribose 1-diphosphate (R01049, EC 2.7.6.1). Catalysed by ribose-phosphate pyrophosphokinase: KB879_02235, KB879_37940.
* 2-Oxoglutarate <=> L-Glutamate. L-Glutamate + NADP+ + H2O <=> 2-Oxoglutarate + Ammonia + NADPH + H+ (R00248, EC 1.4.1.3). Catalysed by glutamate dehydrogenase (NAD(P)+): KB879_02730.
* Pyruvate => Acetyl-CoA. Pyruvate + CoA + NAD+ <=> Acetyl-CoA + CO2 + NADH + H+ (R00209, EC 1.2.1.104). Catalysed by pyruvate dehydrogenase E1 component subunit alpha: pdhA (KB879_37820); pyruvate dehydrogenase E1 component subunit beta: KB879_37815; pyruvate dehydrogenase E1 component: aceE (KB879_07080), mdeB (KB879_11260); dihydrolipoyl dehydrogenase: lpdA, KB879_10260; pyruvate dehydrogenase E2 component (dihydrolipoyllysine-residue acetyltransferase): aceF (KB879_07085), KB879_18435, KB879_37810.
* Succinate semialdehyde <=> 4-Hydroxybutanoic acid. 4-Hydroxybutanoic acid + NAD+ <=> Succinate semialdehyde + NADH + H+ (R01644, EC 1.1.1.61). Catalysed by 4-hydroxybutyrate dehydrogenase: KB879_07945, KB879_16100, KB879_34200.
* Butanoyl-CoA => Crotonoyl-CoA. Butanoyl-CoA + FAD <=> FADH2 + Crotonoyl-CoA (R01175, EC 1.3.8.1). Catalysed by butyryl-CoA dehydrogenase: KB879_00745.
* (S)-3-Hydroxybutanoyl-CoA <=> Acetoacetyl-CoA. (S)-3-Hydroxybutanoyl-CoA + NADP+ <=> Acetoacetyl-CoA + NADPH + H+ (R01976, EC 1.1.1.157). Catalysed by 3-hydroxybutyryl-CoA dehydrogenase: KB879_01470, KB879_05480, KB879_13395.
* 2-Oxoglutarate => Succinyl-CoA. 2-Oxoglutarate + CoA + NAD+ <=> Succinyl-CoA + CO2 + NADH + H+ (R08549, EC 1.2.1.105). Catalysed by 2-oxoglutarate dehydrogenase E1 component: KB879_23530; dihydrolipoyl dehydrogenase: lpdA, KB879_10260; 2-oxoglutarate dehydrogenase E2 component (dihydrolipoamide succinyltransferase): odhB.
* alpha-D-Glucose 6-phosphate <=> beta-D-Fructose 6-phosphate (R02740, EC 5.3.1.9). Catalysed by glucose-6-phosphate isomerase: KB879_01945, pgi.
* L-Serine => Ammonia + Pyruvate. L-Serine <=> Pyruvate + Ammonia (R00220, EC 4.3.1.17, 4.3.1.19). Catalysed by L-serine dehydratase: KB879_15090, KB879_15115, KB879_30470; threonine dehydratase: ilvA (KB879_02505), KB879_27375.
* Formate => CO2. Formate + NAD+ <=> H+ + CO2 + NADH (R00519, EC 1.17.1.9). Catalysed by formate dehydrogenase: KB879_09590; formate dehydrogenase major subunit: fdhF (KB879_03495), fdnG (KB879_12315), fdhF (KB879_13550), KB879_26885; formate dehydrogenase iron-sulfur subunit: KB879_03490, fdxH (KB879_12320), fdh3B (KB879_26880); formate dehydrogenase subunit delta: KB879_03505; formate dehydrogenase subunit gamma: KB879_03485, KB879_12325, KB879_26870; formate dehydrogenase beta subunit: KB879_13555.
* D-Gluconic acid => 6-Phospho-D-gluconate. ATP + D-Gluconic acid <=> ADP + 6-Phospho-D-gluconate (R01737, EC 2.7.1.12). Catalysed by gluconokinase: KB879_05890.
* Formaldehyde => Formate. S-Formylglutathione + H2O <=> Formate + Glutathione (R00527, EC 3.1.2.12). Catalysed by S-formylglutathione hydrolase: fghA (KB879_10790).
* Formaldehyde => Formate. Formaldehyde + NAD+ + H2O <=> Formate + NADH + H+ (R00604, EC 1.2.1.46). Catalysed by glutathione-independent formaldehyde dehydrogenase: fdhA (KB879_15050).
* Formaldehyde => Formate. S-(Hydroxymethyl)glutathione + NAD+ <=> S-Formylglutathione + NADH + H+ (R06983, EC 1.1.1.284). Catalysed by S-(hydroxymethyl)glutathione dehydrogenase / alcohol dehydrogenase: KB879_10795, KB879_15100, KB879_32330, KB879_35250.
* Formamide => Formate + Ammonia. Formamide + H2O <=> Formate + Ammonia (R00524, EC 3.5.1.49). Catalysed by formamidase: KB879_32755, KB879_33165.
* D-Glucono-1,5-lactone => D-Gluconic acid. D-Glucono-1,5-lactone + H2O <=> D-Gluconic acid (R01519, EC 3.1.1.17). Catalysed by gluconolactonase: KB879_11480, KB879_19705.

## Modules complete in this genome
* Serine biosynthesis, glycerate-3P => serine (M00020)
* Cysteine biosynthesis, serine => cysteine (M00021)
* Citrate cycle, first carbon oxidation, oxaloacetate => 2-oxoglutarate (M00010)
* Citrate cycle, second carbon oxidation, 2-oxoglutarate => oxaloacetate (M00011)
* Glyoxylate cycle (M00012)
* Glycolysis, core module involving three-carbon compounds (M00002)
* PRPP biosynthesis, ribose-5P => PRPP (M00005)
* Pentose phosphate pathway, non-oxidative phase, fructose-6P => ribose-5P (M00007)
* Entner-Doudoroff pathway, glucose-6P => glyceraldehyde-3P + pyruvate (M00008)
* Citrate cycle (TCA cycle, Krebs cycle) (M00009)
* Glycine cleavage system (M00621)
* Phosphate acetyltransferase-acetate kinase pathway, acetyl-CoA => acetate (M00579)
* CAM (Crassulacean acid metabolism), dark (M00168)
* Pyruvate oxidation, pyruvate => acetyl-CoA (M00307)
* Reductive pentose phosphate cycle (Calvin cycle) (M00165)
* Methylcitrate cycle (M00982)
